One subsystem of AGORA2 Streptococcus agalactiae MRI Z1 012, a genome-scale metabolic model of Streptococcus agalactiae MRI Z1 012, version 2.01: 9 reactions and 7 genes.

1. geranylgeranyltranstransferase, EC 2.5.1.81
   2-trans,6-trans,10-trans-geranylgeranyl diphosphate(3-) + Isopentenyl diphosphate -> all-trans-Pentaprenyl diphosphate + Diphosphate  (cytosol)
   Genes: SAG0139_RS111430

2. trans-pentaprenyltranstransferase, EC 2.5.1.90
   Isopentenyl diphosphate + all-trans-Pentaprenyl diphosphate -> all-trans-Hexaprenyl diphosphate + Diphosphate  (cytosol)
   Genes: SAG0139_RS111430

3. trans-hexaprenyltranstransferase, EC 2.5.1.30
   all-trans-Hexaprenyl diphosphate + Isopentenyl diphosphate -> all-trans-Heptaprenyl diphosphate + Diphosphate  (cytosol)
   Genes: unknown gene and SAG0139_RS111430

4. all-trans-Heptaprenyltransferase, EC 2.5.1.90
   all-trans-Heptaprenyl diphosphate + Isopentenyl diphosphate -> all-trans-Octaprenyl diphosphate + Diphosphate  (cytosol)

5. dimethylallyl-diphosphate:leachianone-G 2-dimethylallyltransferase
   Dimethylallyl diphosphate + Leachianone G <-> Diphosphate + Sophoraflavanone G  (cytosol)
   Genes: SAG0139_RS120995

6. 2-C-methyl-D-erythritol 4-phosphate cytidylyltransferase, EC 2.7.7.60
   2-C-methyl-D-erythritol 4-phosphate + CTP + H+ -> 4-(cytidine 5-diphospho)-2-C-methyl-D-erythritol + Diphosphate  (cytosol)
   Genes: WP_001868335.1 or SAG0139_RS112485

7. 4-(cytidine 5-diphospho)-2-C-methyl-D-erythritol kinase, EC 2.7.1.148
   4-(cytidine 5-diphospho)-2-C-methyl-D-erythritol + ATP -> 2-phospho-4-(cytidine 5-diphospho)-2-C-methyl-D-erythritol + ADP + H+  (cytosol)
   Genes: SAG0139_RS117840

8. dimethylallyl-diphosphate:naringenin 8-dimethylallyltransferase
   Dimethylallyl diphosphate + Naringenin <-> Flavaprenin + Diphosphate  (cytosol)
   Genes: WP_000174551.1

9. S-prenyl-L-cysteine:oxygen oxidoreductase
   H2O + O2 + Prenyl-L-cysteine -> L-cysteine + Hydrogen peroxide + Prenal  (cytosol)
   Genes: WP_000438899.1

Genes: SAG0139_RS117840, SAG0139_RS111430, SAG0139_RS120995, WP_001868335.1, SAG0139_RS112485, WP_000174551.1, WP_000438899.1

Subsystem: Terpenoid backbone biosynthesis